KBase model GCF_000014865.1: D-Glutamine and D-glutamate metabolism
Organism: Magnetococcus marinus MC-1
3 reactions and 3 genes.
The model file names no subsystems; reactions are grouped by the subsystem or pathway that their identifiers have in BiGG, VMH, KEGG or MetaCyc, so a group may be only a fragment of its pathway.

1. UDP-N-acetylmuramate:L-alanine ligase (ADP-forming) (rxn02286_c0), EC 6.3.2.8
   ATP + L-Alanine + UDP-MurNAc -> ADP + Phosphate + H+ + UDP-N-acetylmuramoyl-L-alanine  (cytosol)
   Genes: MMC1_RS03845

2. UDP-N-acetylmuramoyl-L-alanine:D-glutamate ligase(ADP-forming) (rxn02008_c0), EC 6.3.2.9
   ATP + D-Glutamate + UDP-N-acetylmuramoyl-L-alanine -> ADP + Phosphate + H+ + UDP-N-acetylmuramoyl-L-alanyl-D-glutamate  (cytosol)
   Genes: MMC1_RS03860

3. glutamate racemase (rxn00193_c0), EC 5.1.1.3
   L-Glutamate <-> D-Glutamate  (cytosol)
   Genes: MMC1_RS16545

Genes: MMC1_RS03845, MMC1_RS03860, MMC1_RS16545